One subsystem of 2702.94 (emmamglass/bacterialvaginosis_interactions), a genome-scale metabolic model of Gardnerella vaginalis: 4 reactions and 4 genes.
The model file names no subsystems; reactions are grouped by the subsystem or pathway that their identifiers have in BiGG, VMH, KEGG or MetaCyc, so a group may be only a fragment of its pathway.
Identifiers like gvg:HMPREF0421_20841 are KEGG genes, often of other species, which seem to stand in for this genome's matching genes.

1. 2-phenyl-1,3-propanediol monocarbamate:NAD+ oxidoreductase, EC 1.1.1.1
   2-Phenyl-1,3-propanediol monocarbamate + NAD <-> 3-Carbamoyl-2-phenylpropionaldehyde + NADH + H+  (cytosol)
   Genes: gvg:HMPREF0421_20841 or std:SPPN_10495 or mdx:BTO20_12475

2. 4-hydroxy-5-phenyltetrahydro-1,3-oxazin-2-one:NAD+ oxidoreductase, EC 1.1.1.1
   4-Hydroxy-5-phenyltetrahydro-1,3-oxazin-2-one + NAD -> 5-Phenyl-1,3-oxazinane-2,4-dione + NADH + H+  (cytosol)
   Genes: gvg:HMPREF0421_20841 or std:SPPN_10495 or mdx:BTO20_12475

3. alcophosphamide:NAD+ oxidoreductase, EC 1.1.1.1
   Aldophosphamide + NADH + H+ <-> Alcophosphamide + NAD  (cytosol)
   Genes: gvg:HMPREF0421_20841 or std:SPPN_10495 or mdx:BTO20_12475

4. 4-Glutathionyl Cyclophosphamide Hydrolase, EC 2.5.1.18
   GSH + Aldophosphamide <-> 4-Glutathionyl cyclophosphamide + H2O  (cytosol)
   Genes: abs:AZOBR_p1130155

Genes: gvg:HMPREF0421_20841, std:SPPN_10495, mdx:BTO20_12475, abs:AZOBR_p1130155

Subsystem: Drug metabolism - cytochrome P450